One subsystem of Roseibacterium-elongatum (paromita98/RECONSTRUCTION-OF-GENOME-SCALE-METABOLIC-MODEL), a genome-scale metabolic model of Roseicyclus elongatus: 3 reactions and 1 gene.

1. ATP:L-homoserine O-phosphotransferase, EC 2.7.1.39
   ATP + L-Homoserine -> H+ + ADP + O-Phospho-L-homoserine  (cytosol)
   KEGG R01771; MetaNetX MNXR100737

2. O-phospho-L-homoserine phosphate-lyase (adding water;L-threonine-forming), EC 4.2.3.1
   H2O + O-Phospho-L-homoserine <-> Phosphate + L-Threonine  (cytosol)
   Genes: NZ_CP004372_1_57697_56330
   KEGG R01466; MetaNetX MNXR104846

3. O-Phospho-4-hydroxy-L-threonine phospho-lyase (adding water), EC 4.2.3.1
   H2O + 4-(Phosphonooxy)-threonine <-> Phosphate + 4-Hydroxy-L-threonine  (cytosol)
   Genes: NZ_CP004372_1_57697_56330
   KEGG R05086; MetaNetX MNXR95024

Subsystem: L-threonine biosynthesis